AGORA2 Acinetobacter calcoaceticus TG19585: Nitrogen metabolism
Organism: Acinetobacter calcoaceticus TG19585
7 reactions and 6 genes.

1. N-(Carboxyaminomethyl)urea aminohydrolase (CAMUAH)
   2 H+ + N-(Carboxyaminomethyl)urea <-> CO2 + N-(Aminomethyl)urea  (cytosol)
   Genes: B789_RS0111310 or WP_017388940.1

2. N-(Aminomethyl)urea aminohydrolase (AMUAH)
   H2O + N-(Aminomethyl)urea <-> N-(Hydroxymethyl)urea + Ammonium  (cytosol)
   Genes: WP_017388940.1 or B789_RS0111310

3. nitric oxide dioxygenase (NODOx), EC 1.14.12.17
   NADH + 2 Nitric oxide + 2 O2 -> H+ + NAD+ + 2 Nitrate  (cytosol)
   Genes: 1221293.3.1084_87.peg

4. nitrate reductase NADH (NTRARx), EC 1.7.1.1
   H+ + NADH + Nitrate -> H2O + NAD+ + Nitrite  (cytosol)
   Genes: 1221293.3.898_34.peg

5. nitrate reductase NADPH (NTRARy), EC 1.7.1.3
   H+ + NADPH + Nitrate -> H2O + NADP+ + Nitrite  (cytosol)
   Genes: 1221293.3.898_34.peg

6. nitric oxide dioxygenase (NODOy), EC 1.14.12.17
   NADPH + 2 Nitric oxide + 2 O2 -> H+ + NADP+ + 2 Nitrate  (cytosol)
   Genes: 1221293.3.1084_87.peg

7. Ureidoglycolate hydrolase (UGLYCH), EC 3.5.3.19
   H2O + 2 H+ + (-)-Ureidoglycolate -> CO2 + glyoxylate + 2 Ammonium  (cytosol)
   Genes: WP_017388939.1 or B789_RS0111305